GEM_coregenes_L_fermentum__in_MRS (Wannesvb/2025_GEMS_syncom_vagina): Transport, Inner Membrane
Organism: an organism or community that the file does not name
39 reactions and 22 genes.
The model file names no subsystems; reactions are grouped by the subsystem or pathway that their identifiers have in BiGG, VMH, KEGG or MetaCyc, so a group may be only a fragment of its pathway.

1. 2-oxoglutarate reversible transport via symport (periplasm)
   2-Oxoglutarate [periplasm] + H+ [periplasm] => 2-Oxoglutarate [cytosol] + H+ [cytosol]
   Genes: GCF_030770375_1_ASM3077037v1_protein_faa_WP_003684280_1

2. L-arginine transport via ABC system (periplasm), EC 3.6.3.21
   L-Arginine [periplasm] + ATP [cytosol] + H2O [cytosol] => ADP [cytosol] + L-Arginine [cytosol] + H+ [cytosol] + Phosphate [cytosol]
   Genes: GCF_002591935_1_ASM259193v1_protein_faa_WP_057194128_1 or (GCF_001010245_1_ASM101024v1_protein_faa_WP_023465919_1 and GCF_002591935_1_ASM259193v1_protein_faa_WP_057194128_1)

3. L-aspartate transport via ABC system (periplasm), EC 3.6.3.21
   L-Aspartate [periplasm] + ATP [cytosol] + H2O [cytosol] => ADP [cytosol] + L-Aspartate [cytosol] + H+ [cytosol] + Phosphate [cytosol]
   Genes: GCF_002591935_1_ASM259193v1_protein_faa_WP_057194128_1 or GCF_030291755_1_ASM3029175v1_protein_faa_WP_021816009_1

4. L-aspartate transport in via proton symport (periplasm)
   L-Aspartate [periplasm] + H+ [periplasm] => L-Aspartate [cytosol] + H+ [cytosol]
   Genes: GCF_030939205_1_ASM3093920v1_protein_faa_WP_014562721_1

5. Cellobiose transport via PEPPyr PTS
   Cellobiose [extracellular space] + Phosphoenolpyruvate [cytosol] => 6-Phospho-beta-D-glucosyl-(1,4)-D-glucose [cytosol] + Pyruvate [cytosol]
   Genes: GCF_004683795_1_ASM468379v1_protein_faa_WP_135293037_1 or GCF_028216035_1_ASM2821603v1_protein_faa_WP_023466063_1 or (GCF_004683795_1_ASM468379v1_protein_faa_WP_135293037_1 and GCF_014830195_1_ASM1483019v1_protein_faa_WP_004563061_1)

6. CO2 transporter via diffusion (periplasm)
   CO2 [periplasm] <=> CO2 [cytosol]
   Genes: none (spontaneous)

7. Copper transport via ABC system (periplasm), EC 3.6.3.4
   ATP [cytosol] + Copper [periplasm] + H2O [cytosol] => ADP [cytosol] + Copper [cytosol] + H+ [cytosol] + Phosphate [cytosol]
   Genes: GCA_002072085_1_ASM207208v1_protein_faa_ARA99975_1 or GCF_003261135_1_ASM326113v1_protein_faa_WP_003681253_1

8. L-cysteine uptake via ABC system (periplasm), EC 3.6.3.21
   ATP [cytosol] + L-Cysteine [periplasm] + H2O [cytosol] => ADP [cytosol] + L-Cysteine [cytosol] + H+ [cytosol] + Phosphate [cytosol]
   Genes: (GCA_025191605_1_ASM2519160v1_protein_faa_MCT3439449_1 and GCF_004063635_1_ASM406363v1_protein_faa_WP_104878281_1 and GCF_021278125_1_ASM2127812v1_protein_faa_WP_003685553_1) or (GCF_002591935_1_ASM259193v1_protein_faa_WP_057194128_1 and GCF_004063635_1_ASM406363v1_protein_faa_WP_104878281_1 and GCF_021278125_1_ASM2127812v1_protein_faa_WP_003685553_1)

9. M-diaminopimelic acid ABC transport (periplasm)
   Meso-2,6-Diaminoheptanedioate [periplasm] + ATP [cytosol] + H2O [cytosol] => Meso-2,6-Diaminoheptanedioate [cytosol] + ADP [cytosol] + H+ [cytosol] + Phosphate [cytosol]
   Genes: GCF_021278125_1_ASM2127812v1_protein_faa_WP_003685553_1

10. Iron (III) transport via ABC system (GTP) (periplasm)
   Iron (Fe3+) [periplasm] + GTP [cytosol] + H2O [cytosol] => Iron (Fe3+) [cytosol] + GDP [cytosol] + H+ [cytosol] + Phosphate [cytosol]
   Genes: GCF_024054255_2_ASM2405425v2_protein_faa_WP_252772670_1

11. Sn-glycerol-3-phosphoethanolamine transport via ABC system (periplasm)
   ATP [cytosol] + Sn-Glycero-3-phosphoethanolamine [periplasm] + H2O [cytosol] => ADP [cytosol] + Sn-Glycero-3-phosphoethanolamine [cytosol] + H+ [cytosol] + Phosphate [cytosol]

12. Sn-glycerol-3-phosphoglycerol transport via ABC system (periplasm)
   ATP [cytosol] + Glycerophosphoglycerol [periplasm] + H2O [cytosol] => ADP [cytosol] + Glycerophosphoglycerol [cytosol] + H+ [cytosol] + Phosphate [cytosol]

13. D-galactose transport via ABC system (periplasm), EC 3.6.3.17
   ATP [cytosol] + D-Galactose [periplasm] + H2O [cytosol] => ADP [cytosol] + D-Galactose [cytosol] + H+ [cytosol] + Phosphate [cytosol]
   Genes: GCF_003261135_1_ASM326113v1_protein_faa_WP_003681253_1

14. D-glucose transport in via proton symport (periplasm)
   D-Glucose [periplasm] + H+ [periplasm] => D-Glucose [cytosol] + H+ [cytosol]
   Genes: GCF_009295755_1_ASM929575v1_protein_faa_WP_152728210_1

15. Glutarate reversible transport via symport  periplasm
   Glutarate [periplasm] + H+ [periplasm] => Glutarate [cytosol] + H+ [cytosol]
   Genes: GCF_030770375_1_ASM3077037v1_protein_faa_WP_003684280_1

16. L-glutamate transport via ABC system (periplasm), EC 3.6.3.21
   ATP [cytosol] + L-Glutamate [periplasm] + H2O [cytosol] => ADP [cytosol] + L-Glutamate [cytosol] + H+ [cytosol] + Phosphate [cytosol]
   Genes: GCF_002591935_1_ASM259193v1_protein_faa_WP_057194128_1 or GCF_030291755_1_ASM3029175v1_protein_faa_WP_021816009_1

17. L-glutamate transport via proton symport, reversible (periplasm)
   L-Glutamate [periplasm] + H+ [periplasm] => L-Glutamate [cytosol] + H+ [cytosol]
   Genes: GCF_030939205_1_ASM3093920v1_protein_faa_WP_014562721_1

18. H2O transport via diffusion (periplasm)
   H2O [periplasm] <=> H2O [cytosol]
   Genes: none (spontaneous)

19. Mercury  Hg2  transport via diffusion  periplasm to cytoplasm
   Mercury charged 2 [periplasm] => Mercury charged 2 [cytosol]

20. L-isoleucine transport via ABC system (periplasm)
   ATP [cytosol] + H2O [cytosol] + L-Isoleucine [periplasm] => ADP [cytosol] + H+ [cytosol] + L-Isoleucine [cytosol] + Phosphate [cytosol]
   Genes: GCF_002591935_1_ASM259193v1_protein_faa_WP_057194128_1

21. L-lysine transport via ABC system (periplasm), EC 3.6.3.21
   ATP [cytosol] + H2O [cytosol] + L-Lysine [periplasm] => ADP [cytosol] + H+ [cytosol] + L-Lysine [cytosol] + Phosphate [cytosol]
   Genes: GCA_025191605_1_ASM2519160v1_protein_faa_MCT3439449_1 or GCF_002591935_1_ASM259193v1_protein_faa_WP_057194128_1 or GCF_030291755_1_ASM3029175v1_protein_faa_WP_021816009_1

22. L-methionine transport via ABC system (periplasm)
   ATP [cytosol] + H2O [cytosol] + L-Methionine [periplasm] => ADP [cytosol] + H+ [cytosol] + L-Methionine [cytosol] + Phosphate [cytosol]
   Genes: GCA_002072085_1_ASM207208v1_protein_faa_ARB01600_1 or GCF_002591935_1_ASM259193v1_protein_faa_WP_057194128_1

23. Nickel transport out via antiport (periplasm)
   H+ [periplasm] + Potassium [periplasm] + Nickel [cytosol] => H+ [cytosol] + Potassium [cytosol] + Nickel [periplasm]
   Genes: GCF_005341425_1_ASM534142v1_protein_faa_WP_003681504_1

24. Ornithine transport via ABC system (periplasm), EC 3.6.3.21
   ATP [cytosol] + H2O [cytosol] + Ornithine [periplasm] => ADP [cytosol] + H+ [cytosol] + Ornithine [cytosol] + Phosphate [cytosol]
   Genes: GCA_025191605_1_ASM2519160v1_protein_faa_MCT3439449_1 or GCF_002591935_1_ASM259193v1_protein_faa_WP_057194128_1

25. Oxalate:Formate antiporter (periplasm)
   Formate [cytosol] + Oxalate [periplasm] <=> Formate [periplasm] + Oxalate [cytosol]
   Genes: GCF_029334835_1_ASM2933483v1_protein_faa_WP_205303326_1

26. Putrescine transport via ABC system (periplasm), EC 3.6.3.31
   ATP [cytosol] + H2O [cytosol] + Putrescine [periplasm] => ADP [cytosol] + H+ [cytosol] + Phosphate [cytosol] + Putrescine [cytosol]
   Genes: GCA_016861505_1_ASM1686150v1_protein_faa_GIC75030_1

27. Putrescine transport in via proton symport
   H+ [periplasm] + Putrescine [periplasm] => H+ [cytosol] + Putrescine [cytosol]
   Genes: GCF_005341425_1_ASM534142v1_protein_faa_WP_003682574_1

28. D-ribose transport via ABC system (periplasm), EC 3.6.3.17
   ATP [cytosol] + H2O [cytosol] + D-Ribose [periplasm] => ADP [cytosol] + H+ [cytosol] + Phosphate [cytosol] + D-Ribose [cytosol]
   Genes: GCF_003261135_1_ASM326113v1_protein_faa_WP_003681253_1 or (GCF_003261135_1_ASM326113v1_protein_faa_WP_003681253_1 and GCF_003346795_1_ASM334679v1_protein_faa_WP_003686160_1)

29. Spermidine transport via ABC system (periplasm), EC 3.6.3.31
   ATP [cytosol] + H2O [cytosol] + Spermidine [periplasm] => ADP [cytosol] + H+ [cytosol] + Phosphate [cytosol] + Spermidine [cytosol]
   Genes: GCA_016861505_1_ASM1686150v1_protein_faa_GIC75030_1

30. L-valine transport via ABC system (periplasm)
   ATP [cytosol] + H2O [cytosol] + L-Valine [periplasm] => ADP [cytosol] + H+ [cytosol] + Phosphate [cytosol] + L-Valine [cytosol]
   Genes: GCF_002591935_1_ASM259193v1_protein_faa_WP_057194128_1

31. Zinc transport out via antiport (periplasm)
   H+ [periplasm] + Potassium [periplasm] + Zinc [cytosol] => H+ [cytosol] + Potassium [cytosol] + Zinc [periplasm]
   Genes: GCF_005341425_1_ASM534142v1_protein_faa_WP_003681504_1

32. Choline transport via ABC system (periplasm)
   ATP [cytosol] + Choline [periplasm] + H2O [cytosol] => ADP [cytosol] + Choline [cytosol] + H+ [cytosol] + Phosphate [cytosol]
   Genes: GCF_009676625_1_ASM967662v1_protein_faa_WP_035437538_1

33. Choline transport via proton antiport (periplasm)
   Choline [cytosol] + H+ [periplasm] => Choline [periplasm] + H+ [cytosol]

34. Iron (II) transport via ABC system (GTP) (periplasm)
   Fe2+ [periplasm] + GTP [cytosol] + H2O [cytosol] => Fe2+ [cytosol] + GDP [cytosol] + H+ [cytosol] + Phosphate [cytosol]
   Genes: GCF_024054255_2_ASM2405425v2_protein_faa_WP_252772670_1

35. Iron(II) transport out via antiport (periplasm)
   Fe2+ [cytosol] + H+ [periplasm] + Potassium [periplasm] => Fe2+ [periplasm] + H+ [cytosol] + Potassium [cytosol]
   Genes: GCF_005341425_1_ASM534142v1_protein_faa_WP_003681504_1

36. Glycine betaine transport via ABC system (periplasm)
   ATP [cytosol] + Glycine betaine [periplasm] + H2O [cytosol] => ADP [cytosol] + Glycine betaine [cytosol] + H+ [cytosol] + Phosphate [cytosol]
   Genes: GCA_002072085_1_ASM207208v1_protein_faa_ARB01600_1 or GCF_009676625_1_ASM967662v1_protein_faa_WP_035437538_1

37. Glycine betaine transport via proton antiport (periplasm)
   Glycine betaine [cytosol] + H+ [periplasm] => Glycine betaine [periplasm] + H+ [cytosol]

38. Protoheme transport via ABC system  periplasm to cytosol
   ATP [cytosol] + H2O [cytosol] + Protoheme [periplasm] => ADP [cytosol] + H+ [cytosol] + Protoheme [cytosol] + Phosphate [cytosol]
   Genes: GCF_003261135_1_ASM326113v1_protein_faa_WP_003681253_1

39. Protoheme transport via ABC system (periplasm), EC 3.6.3.41
   ATP [cytosol] + H2O [cytosol] + Protoheme [cytosol] => ADP [cytosol] + H+ [cytosol] + Protoheme [periplasm] + Phosphate [cytosol]

Genes: GCF_030770375_1_ASM3077037v1_protein_faa_WP_003684280_1, GCF_002591935_1_ASM259193v1_protein_faa_WP_057194128_1, GCF_001010245_1_ASM101024v1_protein_faa_WP_023465919_1, GCF_030291755_1_ASM3029175v1_protein_faa_WP_021816009_1, GCF_030939205_1_ASM3093920v1_protein_faa_WP_014562721_1, GCF_004683795_1_ASM468379v1_protein_faa_WP_135293037_1, GCF_028216035_1_ASM2821603v1_protein_faa_WP_023466063_1, GCF_014830195_1_ASM1483019v1_protein_faa_WP_004563061_1, GCF_009676625_1_ASM967662v1_protein_faa_WP_035437538_1, GCA_002072085_1_ASM207208v1_protein_faa_ARA99975_1, GCF_003261135_1_ASM326113v1_protein_faa_WP_003681253_1, GCA_025191605_1_ASM2519160v1_protein_faa_MCT3439449_1, GCF_004063635_1_ASM406363v1_protein_faa_WP_104878281_1, GCF_021278125_1_ASM2127812v1_protein_faa_WP_003685553_1, GCF_024054255_2_ASM2405425v2_protein_faa_WP_252772670_1, GCF_005341425_1_ASM534142v1_protein_faa_WP_003681504_1, GCF_009295755_1_ASM929575v1_protein_faa_WP_152728210_1, GCA_002072085_1_ASM207208v1_protein_faa_ARB01600_1, GCF_029334835_1_ASM2933483v1_protein_faa_WP_205303326_1, GCA_016861505_1_ASM1686150v1_protein_faa_GIC75030_1, GCF_005341425_1_ASM534142v1_protein_faa_WP_003682574_1, GCF_003346795_1_ASM334679v1_protein_faa_WP_003686160_1